Pathway: Carbon metabolism - Saccharolobus islandicus M.16.4
KEGG pathway sid01200
Organism: Saccharolobus islandicus M.16.4 (Prokaryotes > Archaea > Thermoproteota > Saccharolobus)
Projected from a reference pathway through KEGG orthologs, so not all of it need apply to this organism.
Class: Pathway map

Carbon metabolism is the most basic aspect of life. This map presents an overall view of central carbon metabolism, where the number of carbons is shown for each compound denoted by a circle, excluding a cofactor (CoA, CoM, THF, or THMPT) that is replaced by an asterisk. The map contains carbon utilization pathways of glycolysis (map00010), pentose phosphate pathway (map00030), and citrate cycle (map00020), and six known carbon fixation pathways (map00710 and map00720) as well as some pathways of methane metabolism (map00680). The six carbon fixation pathways are: (1) reductive pentose phosphate cycle (Calvin cycle) in plants and cyanobacteria that perform oxygenic photosynthesis, (2) reductive citrate cycle in photosynthetic green sulfur bacteria and some chemolithoautotrophs, (3) 3-hydroxypropionate bi-cycle in photosynthetic green nonsulfur bacteria, two variants of 4-hydroxybutyrate pathways in Crenarchaeota called (4) hydroxypropionate-hydroxybutyrate cycle and (5) dicarboxylate-hydroxybutyrate cycle, and (6) reductive acetyl-CoA pathway in methanogenic bacteria.

Hydroxypropionate-hydroxybutylate cycle (module M00375, complete in this genome):
1) Acetyl-CoA => Malonyl-CoA. ATP + Acetyl-CoA + HCO3- <=> ADP + Orthophosphate + Malonyl-CoA (R00742, EC 6.4.1.2). Catalysed by acetyl-CoA/propionyl-CoA carboxylase: M164_0272; acetyl-CoA/propionyl-CoA carboxylase: M164_0270; biotin carboxyl carrier protein: M164_0271.
2) Malonyl-CoA => 3-Oxopropanoate. 3-Oxopropanoate + CoA + NADP+ <=> Malonyl-CoA + NADPH + H+ (R00740, EC 1.2.1.75). Catalysed by malonyl-CoA/succinyl-CoA reductase (NADPH): M164_2777.
3) 3-Oxopropanoate => 3-Hydroxypropanoate. 3-Hydroxypropanoate + NADP+ <=> 3-Oxopropanoate + NADPH + H+ (R09289, EC 1.1.1.298). Catalysed by 3-hydroxypropionate dehydrogenase (NADP+): M164_1487.
4) 3-Hydroxypropanoate => 3-Hydroxypropionyl-CoA. 3-Hydroxypropionyl-CoA + Diphosphate + AMP <=> 3-Hydroxypropanoate + CoA + ATP (R09286, EC 6.2.1.36). Catalysed by 3-hydroxypropionyl-coenzyme A synthetase: M164_2161.
5) 3-Hydroxypropionyl-CoA => Propenoyl-CoA. 3-Hydroxypropionyl-CoA <=> Propenoyl-CoA + H2O (R03045, EC 4.2.1.116). Catalysed by 3-hydroxypropionyl-coenzyme A dehydratase: M164_1479.
6) Propenoyl-CoA => Propanoyl-CoA. Propanoyl-CoA + NADP+ <=> Propenoyl-CoA + NADPH + H+ (R00919, EC 1.3.1.84). Catalysed by acryloyl-coenzyme A reductase: M164_0304, M164_1370.
7) Propanoyl-CoA => (S)-Methylmalonyl-CoA. ATP + Propanoyl-CoA + HCO3- <=> ADP + Orthophosphate + (S)-Methylmalonyl-CoA (R01859, EC 6.4.1.3). Catalysed by acetyl-CoA/propionyl-CoA carboxylase: M164_0272; acetyl-CoA/propionyl-CoA carboxylase: M164_0270; biotin carboxyl carrier protein: M164_0271.
8) (S)-Methylmalonyl-CoA => (R)-Methylmalonyl-CoA. (R)-Methylmalonyl-CoA <=> (S)-Methylmalonyl-CoA (R02765, EC 5.1.99.1). Catalysed by methylmalonyl-CoA/ethylmalonyl-CoA epimerase: M164_0235.
9) (R)-Methylmalonyl-CoA <=> Succinyl-CoA (R00833, EC 5.4.99.2). Catalysed by methylmalonyl-CoA mutase, N-terminal domain: M164_0234; methylmalonyl-CoA mutase, C-terminal domain: M164_0076.
10) Succinyl-CoA => Succinate semialdehyde. Succinyl-CoA + NADPH + H+ <=> Succinate semialdehyde + NADP+ + CoA (R09280, EC 1.2.1.76). Catalysed by malonyl-CoA/succinyl-CoA reductase (NADPH): M164_2777; succinyl-CoA reductase: M164_1027.
11) Succinate semialdehyde <=> 4-Hydroxybutanoic acid. 4-Hydroxybutanoic acid + NADP+ <=> Succinate semialdehyde + H+ + NADPH (R09281, EC 1.1.1.-). Catalysed by succinate semialdehyde reductase (NADPH): M164_1679.
12) 4-Hydroxybutanoic acid => 4-Hydroxybutyryl-CoA. 4-Hydroxybutanoic acid + ATP + CoA <=> 4-Hydroxybutyryl-CoA + AMP + Diphosphate (R09279, EC 6.2.1.40). Catalysed by 4-hydroxybutyrate---CoA ligase (AMP-forming): M164_0543.
13) 4-Hydroxybutyryl-CoA <=> Crotonoyl-CoA. 4-Hydroxybutyryl-CoA <=> Crotonoyl-CoA + H2O (R10782, EC 4.2.1.120). Catalysed by 4-hydroxybutyryl-CoA dehydratase / vinylacetyl-CoA-Delta-isomerase: M164_0311, M164_2569.
14) Crotonoyl-CoA <=> (S)-3-Hydroxybutanoyl-CoA. (S)-3-Hydroxybutanoyl-CoA <=> Crotonoyl-CoA + H2O (R03026, EC 4.2.1.17). Catalysed by enoyl-CoA hydratase / 3-hydroxyacyl-CoA dehydrogenase: M164_0319, M164_0854, M164_2364, M164_2442.
15) (S)-3-Hydroxybutanoyl-CoA <=> Acetoacetyl-CoA. (S)-3-Hydroxybutanoyl-CoA + NAD+ <=> Acetoacetyl-CoA + NADH + H+ (R01975, EC 1.1.1.35). Catalysed by enoyl-CoA hydratase / 3-hydroxyacyl-CoA dehydrogenase: M164_0319, M164_0854, M164_2364, M164_2442.
16) Acetoacetyl-CoA <=> Acetyl-CoA. 2 Acetyl-CoA <=> CoA + Acetoacetyl-CoA (R00238, EC 2.3.1.9). Catalysed by acetyl-CoA C-acetyltransferase: M164_0192, M164_0705, M164_0706, M164_0846, M164_1583, M164_2440, M164_2604, M164_2672.

Citrate cycle (TCA cycle, Krebs cycle) (module M00009, complete in this genome):
1) Acetyl-CoA + Oxaloacetate <=> Citrate. Citrate + CoA <=> Acetyl-CoA + H2O + Oxaloacetate (R00351, EC 2.3.3.1). Catalysed by citrate synthase: M164_2706.
2) Citrate => Isocitrate. Citrate <=> cis-Aconitate + H2O (R01325, EC 4.2.1.3). Catalysed by aconitate hydratase: M164_1121. Then: Isocitrate <=> cis-Aconitate + H2O (R01900, EC 4.2.1.3). Catalysed by aconitate hydratase: M164_1121. Alternatively: Citrate <=> Isocitrate (R01324, EC 4.2.1.3). Catalysed by aconitate hydratase: M164_1121.
3) Isocitrate => 2-Oxoglutarate. Isocitrate + NADP+ <=> Oxalosuccinate + NADPH + H+ (R01899, EC 1.1.1.42). Catalysed by isocitrate dehydrogenase: M164_2781. Then: Oxalosuccinate <=> 2-Oxoglutarate + CO2 (R00268, EC 1.1.1.42). Catalysed by isocitrate dehydrogenase: M164_2781. Alternatively: Isocitrate + NADP+ <=> 2-Oxoglutarate + CO2 + NADPH + H+ (R00267, EC 1.1.1.42). Catalysed by isocitrate dehydrogenase: M164_2781.
4) 2-Oxoglutarate + Enzyme N6-(lipoyl)lysine => [Dihydrolipoyllysine-residue succinyltransferase] S-succinyldihydrolipoyllysine. Reaction R00621 then R03316 or R01700. No gene is listed for this step.
5) [Dihydrolipoyllysine-residue succinyltransferase] S-succinyldihydrolipoyllysine => Succinyl-CoA + Enzyme N6-(dihydrolipoyl)lysine. Reaction R02570. No gene is listed for this step.
6) Enzyme N6-(dihydrolipoyl)lysine => Enzyme N6-(lipoyl)lysine. Enzyme N6-(dihydrolipoyl)lysine + NAD+ <=> Enzyme N6-(lipoyl)lysine + NADH + H+ (R07618, EC 1.8.1.4). Catalysed by dihydrolipoyl dehydrogenase: M164_0857, M164_1095, M164_2728.
* Alternative to steps 4-5: 2-Oxoglutarate <=> Succinyl-CoA. 2 Reduced ferredoxin + Succinyl-CoA + CO2 + 2 H+ <=> 2 Oxidized ferredoxin + 2-Oxoglutarate + CoA (R01197, EC 1.2.7.11, 1.2.7.3). Catalysed by 2-oxoglutarate/2-oxoacid ferredoxin oxidoreductase subunit alpha: M164_2479; 2-oxoglutarate/2-oxoacid ferredoxin oxidoreductase subunit beta: M164_2478.
7) Succinyl-CoA <=> Succinate. ATP + Succinate + CoA <=> ADP + Orthophosphate + Succinyl-CoA (R00405, EC 6.2.1.5). Catalysed by succinyl-CoA synthetase alpha subunit: M164_0294; succinyl-CoA synthetase beta subunit: M164_0293.
8) Succinate <=> Fumarate. Quinone + Succinate <=> Hydroquinone + Fumarate (R02164, EC 1.3.5.1). Catalysed by succinate dehydrogenase flavoprotein subunit: M164_0174; succinate dehydrogenase iron-sulfur subunit: M164_0175; succinate dehydrogenase cytochrome b subunit: M164_0176; succinate dehydrogenase subunit D: M164_0177.
9) Fumarate <=> (S)-Malate. (S)-Malate <=> Fumarate + H2O (R01082, EC 4.2.1.2). Catalysed by fumarate hydratase, class II: M164_1136.
10) (S)-Malate <=> Oxaloacetate. (S)-Malate + NAD+ <=> Oxaloacetate + NADH + H+ (R00342, EC 1.1.1.37). Catalysed by malate dehydrogenase: M164_2710.

Glycolysis, core module involving three-carbon compounds (module M00002, complete in this genome):
1) Glycerone phosphate <=> D-Glyceraldehyde 3-phosphate. D-Glyceraldehyde 3-phosphate <=> Glycerone phosphate (R01015, EC 5.3.1.1). Catalysed by triosephosphate isomerase (TIM): M164_2703.
2) D-Glyceraldehyde 3-phosphate <=> 3-Phospho-D-glyceroyl phosphate. D-Glyceraldehyde 3-phosphate + Orthophosphate + NAD+ <=> 3-Phospho-D-glyceroyl phosphate + NADH + H+ (R01061, EC 1.2.1.59). Catalysed by glyceraldehyde-3-phosphate dehydrogenase (NAD(P)+) (phosphorylating): M164_1578. Alternatively: D-Glyceraldehyde 3-phosphate + Orthophosphate + NADP+ <=> 3-Phospho-D-glyceroyl phosphate + NADPH + H+ (R01063, EC 1.2.1.59). Catalysed by glyceraldehyde-3-phosphate dehydrogenase (NAD(P)+) (phosphorylating): M164_1578.
3) 3-Phospho-D-glyceroyl phosphate <=> 3-Phospho-D-glycerate. ATP + 3-Phospho-D-glycerate <=> ADP + 3-Phospho-D-glyceroyl phosphate (R01512, EC 2.7.2.3). Catalysed by phosphoglycerate kinase: M164_1577.
4) 3-Phospho-D-glycerate <=> 2-Phospho-D-glycerate. 2-Phospho-D-glycerate <=> 3-Phospho-D-glycerate (R01518, EC 5.4.2.11, 5.4.2.12). Catalysed by 2,3-bisphosphoglycerate-dependent phosphoglycerate mutase: M164_0053; 2,3-bisphosphoglycerate-independent phosphoglycerate mutase: M164_1734.
5) 2-Phospho-D-glycerate <=> Phosphoenolpyruvate. 2-Phospho-D-glycerate <=> Phosphoenolpyruvate + H2O (R00658, EC 4.2.1.11). Catalysed by enolase 1/2/3: M164_1291.
6) Phosphoenolpyruvate => Pyruvate. ATP + Pyruvate <=> ADP + Phosphoenolpyruvate (R00200, EC 2.7.1.40). Catalysed by pyruvate kinase: M164_1226.

Semi-phosphorylative Entner-Doudoroff pathway, gluconate/galactonate => glycerate-3P (module M00633, complete in this genome):
1) D-Gluconic acid => 2-Dehydro-3-deoxy-D-gluconate. D-Gluconic acid <=> 2-Dehydro-3-deoxy-D-gluconate + H2O (R01538, EC 4.2.1.140). Catalysed by gluconate/galactonate dehydratase: M164_2165, M164_2634.
2) 2-Dehydro-3-deoxy-D-gluconate => 2-Dehydro-3-deoxy-6-phospho-D-gluconate. ATP + 2-Dehydro-3-deoxy-D-gluconate <=> ADP + 2-Dehydro-3-deoxy-6-phospho-D-gluconate (R01541, EC 2.7.1.178). Catalysed by 2-dehydro-3-deoxyglucono/galactono-kinase: M164_2167.
3) 2-Dehydro-3-deoxy-6-phospho-D-gluconate <=> D-Glyceraldehyde 3-phosphate + Pyruvate (R05605, EC 4.1.2.55). Catalysed by 2-dehydro-3-deoxy-phosphogluconate/2-dehydro-3-deoxy-6-phosphogalactonate aldolase: M164_2166.
4) New starting compound: D-Galactonate => 2-Dehydro-3-deoxy-D-galactonate. D-Galactonate <=> 2-Dehydro-3-deoxy-D-galactonate + H2O (R03033, EC 4.2.1.140). Catalysed by gluconate/galactonate dehydratase: M164_2165, M164_2634.
5) 2-Dehydro-3-deoxy-D-galactonate => 2-Dehydro-3-deoxy-6-phospho-D-galactonate. ATP + 2-Dehydro-3-deoxy-D-galactonate <=> ADP + 2-Dehydro-3-deoxy-6-phospho-D-galactonate (R03387, EC 2.7.1.178). Catalysed by 2-dehydro-3-deoxyglucono/galactono-kinase: M164_2167.
6) 2-Dehydro-3-deoxy-6-phospho-D-galactonate => D-Glyceraldehyde 3-phosphate. 2-Dehydro-3-deoxy-6-phospho-D-galactonate <=> Pyruvate + D-Glyceraldehyde 3-phosphate (R01064, EC 4.1.2.55). Catalysed by 2-dehydro-3-deoxy-phosphogluconate/2-dehydro-3-deoxy-6-phosphogalactonate aldolase: M164_2166.
7) D-Glyceraldehyde 3-phosphate => 3-Phospho-D-glycerate. D-Glyceraldehyde 3-phosphate + NADP+ + H2O <=> 3-Phospho-D-glycerate + NADPH + H+ (R01058, EC 1.2.1.90). Catalysed by glyceraldehyde-3-phosphate dehydrogenase [NAD(P)+]: M164_2168. Alternatively: D-Glyceraldehyde 3-phosphate + NAD+ + H2O <=> 3-Phospho-D-glycerate + NADH + H+ (R10860, EC 1.2.1.90). Catalysed by glyceraldehyde-3-phosphate dehydrogenase [NAD(P)+]: M164_2168.

Glyoxylate cycle (module M00012, complete in this genome):
1) Acetyl-CoA + Oxaloacetate <=> Citrate. Reaction R00351 (M164_2706), as in step 1 of module M00009.
2) Citrate => cis-Aconitate. Reaction R01325 (M164_1121), as in step 2 of module M00009.
3) cis-Aconitate => Isocitrate. Reaction R01900 (M164_1121), as in step 2 of module M00009.
4) Isocitrate => Glyoxylate. Isocitrate <=> Succinate + Glyoxylate (R00479, EC 4.1.3.1). Catalysed by isocitrate/methylisocitrate lyase: M164_0683.
5) Acetyl-CoA + Glyoxylate <=> (S)-Malate. (S)-Malate + CoA <=> Acetyl-CoA + H2O + Glyoxylate (R00472, EC 2.3.3.9). Catalysed by malate synthase: M164_0684.
6) (S)-Malate <=> Oxaloacetate. Reaction R00342 (M164_2710), as in step 10 of module M00009.

Glycine cleavage system (module M00621, complete in this genome):
1) Glycine + Lipoylprotein <=> [Protein]-S8-aminomethyldihydrolipoyllysine + CO2 (R03425, EC 1.4.4.2). Catalysed by glycine cleavage system P protein (glycine dehydrogenase) subunit 1: M164_1286; glycine cleavage system P protein (glycine dehydrogenase) subunit 2: M164_1287.
2) [Protein]-S8-aminomethyldihydrolipoyllysine + Tetrahydrofolate <=> Dihydrolipoylprotein + 5,10-Methylenetetrahydrofolate + Ammonia (R04125, EC 2.1.2.10). Catalysed by glycine cleavage system T protein (aminomethyltransferase): M164_1285.
3) Dihydrolipoylprotein => Lipoylprotein. Dihydrolipoylprotein + NAD+ <=> Lipoylprotein + NADH + H+ (R03815, EC 1.8.1.4). Catalysed by dihydrolipoyl dehydrogenase: M164_0857, M164_1095, M164_2728.
4) From the substrate of step 2: Glycine + Tetrahydrofolate => Ammonia + 5,10-Methylenetetrahydrofolate. Glycine + Tetrahydrofolate + NAD+ <=> 5,10-Methylenetetrahydrofolate + Ammonia + CO2 + NADH + H+ (R01221, EC 1.4.1.27). Catalysed by glycine cleavage system P protein (glycine dehydrogenase) subunit 1: M164_1286; glycine cleavage system P protein (glycine dehydrogenase) subunit 2: M164_1287; dihydrolipoyl dehydrogenase: M164_0857, M164_1095, M164_2728; glycine cleavage system T protein (aminomethyltransferase): M164_1285; glycine cleavage system H protein: M164_1112, M164_1148, M164_1284.

Non-phosphorylative Entner-Doudoroff pathway, gluconate/galactonate => glycerate (module M00309, complete in this genome):
1) D-Gluconic acid => 2-Dehydro-3-deoxy-D-gluconate. Reaction R01538 (M164_2165, M164_2634), as in step 1 of module M00633.
2) 2-Dehydro-3-deoxy-D-gluconate <=> D-Glyceraldehyde + Pyruvate (R08570, EC 4.1.2.55). Catalysed by 2-dehydro-3-deoxy-phosphogluconate/2-dehydro-3-deoxy-6-phosphogalactonate aldolase: M164_2166.
3) New starting compound: D-Galactonate => 2-Dehydro-3-deoxy-D-galactonate. Reaction R03033 (M164_2165, M164_2634), as in step 4 of module M00633.
4) 2-Dehydro-3-deoxy-D-galactonate => D-Glyceraldehyde + Pyruvate. 2-Dehydro-3-deoxy-D-galactonate <=> Pyruvate + D-Glyceraldehyde (R10616, EC 4.1.2.55). Catalysed by 2-dehydro-3-deoxy-phosphogluconate/2-dehydro-3-deoxy-6-phosphogalactonate aldolase: M164_2166.
5) D-Glyceraldehyde => D-Glycerate. D-Glyceraldehyde + H2O + Acceptor <=> D-Glycerate + Reduced acceptor (R10324, EC 1.2.99.8). Catalysed by glyceraldehyde dehydrogenase large subunit: M164_2658; glyceraldehyde dehydrogenase medium subunit: M164_2660; glyceraldehyde dehydrogenase small subunit: M164_2659.

Pentose phosphate pathway, archaea, fructose-6P => ribose-5P (module M00580, complete in this genome):
1) D-Fructose 6-phosphate <=> D-arabino-Hex-3-ulose 6-phosphate. D-arabino-Hex-3-ulose 6-phosphate <=> D-Fructose 6-phosphate (R05339, EC 5.3.1.27). Catalysed by 6-phospho-3-hexuloisomerase: M164_1993.
2) D-arabino-Hex-3-ulose 6-phosphate <=> D-Ribulose 5-phosphate. D-Ribulose 5-phosphate + Formaldehyde <=> D-arabino-Hex-3-ulose 6-phosphate (R05338, EC 4.1.2.43). Catalysed by 3-hexulose-6-phosphate synthase: M164_1939.
3) D-Ribulose 5-phosphate <=> D-Ribose 5-phosphate. D-Ribose 5-phosphate <=> D-Ribulose 5-phosphate (R01056, EC 5.3.1.6). Catalysed by ribose 5-phosphate isomerase A: M164_1228.

Dicarboxylate-hydroxybutyrate cycle (module M00374, partly present):
1) Acetyl-CoA <=> Pyruvate. 2 Reduced ferredoxin + Acetyl-CoA + CO2 + 2 H+ <=> 2 Oxidized ferredoxin + Pyruvate + CoA (R01196, EC 1.2.7.1, 1.2.7.11). Catalysed by pyruvate ferredoxin oxidoreductase alpha subunit: M164_0365, M164_2552; pyruvate ferredoxin oxidoreductase beta subunit: M164_0364, M164_0395, M164_2553; pyruvate ferredoxin oxidoreductase delta subunit: M164_0397, M164_2551, M164_2843; pyruvate ferredoxin oxidoreductase gamma subunit: M164_0398, M164_2550; 2-oxoglutarate/2-oxoacid ferredoxin oxidoreductase subunit alpha: M164_2479; 2-oxoglutarate/2-oxoacid ferredoxin oxidoreductase subunit beta: M164_2478.
2) Pyruvate => Phosphoenolpyruvate. ATP + Pyruvate + H2O <=> AMP + Phosphoenolpyruvate + Orthophosphate (R00199, EC 2.7.9.2). Catalysed by pyruvate, water dikinase: M164_1318.
3) Phosphoenolpyruvate => Oxaloacetate. Orthophosphate + Oxaloacetate <=> H2O + Phosphoenolpyruvate + CO2 (R00345, EC 4.1.1.31). Catalysed by phosphoenolpyruvate carboxylase: M164_0069.
4) Oxaloacetate <=> (S)-Malate. Reaction R00342 (M164_2710), as in step 10 of module M00009.
5) (S)-Malate <=> Fumarate. Reaction R01082 (M164_1136), as in step 9 of module M00009.
6) Fumarate <=> Succinate. Reaction R02164 (M164_0174, M164_0175, M164_0176, M164_0177), as in step 8 of module M00009.
7) Succinate <=> Succinyl-CoA. Reaction R00405 (M164_0294, M164_0293), as in step 7 of module M00009.
8) Succinyl-CoA => Succinate semialdehyde. Reaction R09280 (M164_2777, M164_1027), as in step 10 of module M00375.
9) Succinate semialdehyde <=> 4-Hydroxybutanoic acid. Reaction R09281 (M164_1679), as in step 11 of module M00375.
10) 4-Hydroxybutanoic acid => 4-Hydroxybutyryl-CoA. Reaction R09279 (M164_0543), as in step 12 of module M00375.
11) 4-Hydroxybutyryl-CoA <=> Crotonoyl-CoA. Reaction R10782 (M164_0311, M164_2569), as in step 13 of module M00375.
12) Crotonoyl-CoA <=> (S)-3-Hydroxybutanoyl-CoA. Reaction R03026 (M164_0319, M164_0854, M164_2364, M164_2442), as in step 14 of module M00375.
13) (S)-3-Hydroxybutanoyl-CoA <=> Acetoacetyl-CoA. Reaction R01975 (M164_0319, M164_0854, M164_2364, M164_2442), as in step 15 of module M00375.
14) Acetoacetyl-CoA <=> Acetyl-CoA. Reaction R00238 (M164_0192, M164_0705, M164_0706, M164_0846, M164_1583, M164_2440, M164_2604, M164_2672), as in step 16 of module M00375.

Glycolysis (Embden-Meyerhof pathway), glucose => pyruvate (module M00001, partly present):
1) alpha-D-Glucose => alpha-D-Glucose 6-phosphate. Reaction R01786 or R02189 or R09085. No gene is listed for this step.
2) alpha-D-Glucose 6-phosphate <=> D-Fructose 6-phosphate (R13199, EC 5.3.1.9). Catalysed by glucose/mannose-6-phosphate isomerase: M164_0092.
3) D-Fructose 6-phosphate => D-Fructose 1,6-bisphosphate. Reaction R00756 or R05805. No gene is listed for this step.
4) D-Fructose 1,6-bisphosphate <=> Glycerone phosphate + D-Glyceraldehyde 3-phosphate (R01068, EC 4.1.2.13). Catalysed by fructose 1,6-bisphosphate aldolase/phosphatase: M164_1862; fructose-bisphosphate aldolase, class I: M164_2142.
5) Glycerone phosphate <=> D-Glyceraldehyde 3-phosphate. Reaction R01015 (M164_2703), as in step 1 of module M00002.
6) D-Glyceraldehyde 3-phosphate <=> 3-Phospho-D-glyceroyl phosphate. Reaction R01061 (M164_1578), as in step 2 of module M00002. Alternatively: Reaction R01063 (M164_1578), as in step 2 of module M00002.
7) 3-Phospho-D-glyceroyl phosphate <=> 3-Phospho-D-glycerate. Reaction R01512 (M164_1577), as in step 3 of module M00002.
8) 3-Phospho-D-glycerate <=> 2-Phospho-D-glycerate. Reaction R01518 (M164_0053, M164_1734), as in step 4 of module M00002.
9) 2-Phospho-D-glycerate <=> Phosphoenolpyruvate. Reaction R00658 (M164_1291), as in step 5 of module M00002.
10) Phosphoenolpyruvate => Pyruvate. Reaction R00200 (M164_1226), as in step 6 of module M00002.

Formaldehyde assimilation, serine pathway (module M00346, partly present):
1) Glycine => L-Serine. 5,10-Methylenetetrahydrofolate + Glycine + H2O <=> Tetrahydrofolate + L-Serine (R00945, EC 2.1.2.1). Catalysed by glycine hydroxymethyltransferase: M164_1580.
2) L-Serine => Hydroxypyruvate. Reaction R00588. No gene is listed for this step.
3) Hydroxypyruvate => D-Glycerate. Reaction R01388. No gene is listed for this step.
4) D-Glycerate => 2-Phospho-D-glycerate. D-Glycerate + ATP <=> 2-Phospho-D-glycerate + ADP (R08572, EC 2.7.1.165). Catalysed by glycerate 2-kinase: M164_1468.
5) 2-Phospho-D-glycerate <=> Phosphoenolpyruvate. Reaction R00658 (M164_1291), as in step 5 of module M00002.
6) Phosphoenolpyruvate => Oxaloacetate. Reaction R00345 (M164_0069), as in step 3 of module M00374.
7) Oxaloacetate <=> (S)-Malate. Reaction R00342 (M164_2710), as in step 10 of module M00009.
8) (S)-Malate => L-Malyl-CoA. Reaction R01256. No gene is listed for this step.
9) L-Malyl-CoA <=> Glyoxylate. Reaction R00473. No gene is listed for this step.
10) Glyoxylate => Glycine. Reaction R00588. No gene is listed for this step.

Methylcitrate cycle (module M00982, partly present):
1) Oxaloacetate + Propanoyl-CoA <=> 2-Methylcitrate. Reaction R00931. No gene is listed for this step.
2) 2-Methylcitrate => 2-Methyl-trans-aconitate. Reaction R11263. No gene is listed for this step.
3) 2-Methyl-trans-aconitate => (Z)-But-2-ene-1,2,3-tricarboxylate. Reaction R11264. No gene is listed for this step.
* Alternative to steps 2-3: 2-Methylcitrate => (Z)-But-2-ene-1,2,3-tricarboxylate. 2-Methylcitrate <=> (Z)-But-2-ene-1,2,3-tricarboxylate + H2O (R04424, EC 4.2.1.79). Catalysed by 2-methylcitrate dehydratase: M164_2709.
4) (Z)-But-2-ene-1,2,3-tricarboxylate <=> (2S,3R)-3-Hydroxybutane-1,2,3-tricarboxylate. (2S,3R)-3-Hydroxybutane-1,2,3-tricarboxylate <=> (Z)-But-2-ene-1,2,3-tricarboxylate + H2O (R04425, EC 4.2.1.99). Catalysed by aconitate hydratase A / 2-methylisocitrate dehydratase: M164_1121.
5) (2S,3R)-3-Hydroxybutane-1,2,3-tricarboxylate <=> Succinate. (2S,3R)-3-Hydroxybutane-1,2,3-tricarboxylate <=> Pyruvate + Succinate (R00409, EC 4.1.3.30). Catalysed by isocitrate/methylisocitrate lyase: M164_0683; methylisocitrate lyase: M164_2708.
6) Succinate <=> Fumarate. Reaction R02164 (M164_0174, M164_0175, M164_0176, M164_0177), as in step 8 of module M00009.
7) Fumarate <=> (S)-Malate. Reaction R01082 (M164_1136), as in step 9 of module M00009.
8) (S)-Malate <=> Oxaloacetate. Reaction R00342 (M164_2710), as in step 10 of module M00009.

Pentose phosphate pathway, non-oxidative phase, fructose-6P => ribose-5P (module M00007, partly present):
1) D-Fructose 6-phosphate + D-Glyceraldehyde 3-phosphate <=> D-Erythrose 4-phosphate + D-Xylulose 5-phosphate (R01067, EC 2.2.1.1). Catalysed by transketolase: M164_1848, M164_1849.
2) D-Erythrose 4-phosphate + D-Fructose 6-phosphate <=> Sedoheptulose 7-phosphate + D-Glyceraldehyde 3-phosphate. Reaction R08575. No gene is listed for this step.
3) Sedoheptulose 7-phosphate + D-Glyceraldehyde 3-phosphate <=> D-Ribose 5-phosphate + D-Xylulose 5-phosphate (R01641, EC 2.2.1.1). Catalysed by transketolase: M164_1848, M164_1849.
4) D-Xylulose 5-phosphate <=> D-Ribulose 5-phosphate. Reaction R01529. No gene is listed for this step.
5) D-Ribulose 5-phosphate <=> D-Ribose 5-phosphate. Reaction R01056 (M164_1228), as in step 3 of module M00580.

Further reactions:
* (R)-3-Hydroxybutanoyl-CoA <=> Crotonoyl-CoA. (R)-3-Hydroxybutanoyl-CoA <=> Crotonoyl-CoA + H2O (R03027, EC 4.2.1.55). Catalysed by 3-hydroxybutyryl-CoA dehydratase: M164_0844, M164_1067.
* (2S)-Ethylmalonyl-CoA <=> (2R)-Ethylmalonyl-CoA (R09979, EC 5.1.99.1). Catalysed by methylmalonyl-CoA/ethylmalonyl-CoA epimerase: M164_0235.
* D-Fructose 1,6-bisphosphate => D-Fructose 6-phosphate. D-Fructose 1,6-bisphosphate + H2O <=> D-Fructose 6-phosphate + Orthophosphate (R00762, EC 3.1.3.11). Catalysed by fructose 1,6-bisphosphate aldolase/phosphatase: M164_1862.
* D-Erythrose 4-phosphate + Glycerone phosphate => Sedoheptulose 1,7-bisphosphate. Sedoheptulose 1,7-bisphosphate <=> Glycerone phosphate + D-Erythrose 4-phosphate (R01829, EC 4.1.2.13). Catalysed by fructose-bisphosphate aldolase, class I: M164_2142.
* (S)-Malate <=> Pyruvate. (S)-Malate + NAD+ <=> Pyruvate + CO2 + NADH + H+ (R00214, EC 1.1.1.38). Catalysed by malate dehydrogenase (oxaloacetate-decarboxylating): M164_2444.
* Coenzyme M 7-mercaptoheptanoylthreonine-phosphate heterodisulfide => Coenzyme B + Coenzyme M. Coenzyme B + Coenzyme M + 2 Oxidized ferredoxin <=> Coenzyme M 7-mercaptoheptanoylthreonine-phosphate heterodisulfide + 2 Reduced ferredoxin + 2 H+ (R11931, EC 1.8.7.3). Catalysed by heterodisulfide reductase subunit A2: M164_1089; heterodisulfide reductase subunit B2: M164_1086, M164_1090; heterodisulfide reductase subunit C2: M164_1087, M164_1091.
* Coenzyme M 7-mercaptoheptanoylthreonine-phosphate heterodisulfide => Coenzyme B + Coenzyme M. Coenzyme B + Coenzyme M + 2 Coenzyme F420 + 2 Reduced ferredoxin + 2 H+ <=> Coenzyme M 7-mercaptoheptanoylthreonine-phosphate heterodisulfide + 2 Reduced coenzyme F420 + 2 Oxidized ferredoxin (R11928, EC 1.8.98.4). Catalysed by heterodisulfide reductase subunit A2: M164_1089; heterodisulfide reductase subunit B2: M164_1086, M164_1090; heterodisulfide reductase subunit C2: M164_1087, M164_1091.
* Coenzyme M 7-mercaptoheptanoylthreonine-phosphate heterodisulfide => Coenzyme B + Coenzyme M. Coenzyme B + Coenzyme M + 2 Reduced ferredoxin + 2 H+ <=> Coenzyme M 7-mercaptoheptanoylthreonine-phosphate heterodisulfide + 2 Oxidized ferredoxin + 2 Hydrogen (R11943, EC 1.8.98.5). Catalysed by heterodisulfide reductase subunit A2: M164_1089; heterodisulfide reductase subunit B2: M164_1086, M164_1090; heterodisulfide reductase subunit C2: M164_1087, M164_1091.
* Coenzyme M 7-mercaptoheptanoylthreonine-phosphate heterodisulfide => Coenzyme B + Coenzyme M. Coenzyme B + Coenzyme M + 2 Reduced ferredoxin + 2 CO2 + 2 H+ <=> Coenzyme M 7-mercaptoheptanoylthreonine-phosphate heterodisulfide + 2 Oxidized ferredoxin + 2 Formate (R11944, EC 1.8.98.6). Catalysed by heterodisulfide reductase subunit A2: M164_1089; heterodisulfide reductase subunit B2: M164_1086, M164_1090; heterodisulfide reductase subunit C2: M164_1087, M164_1091.
* Acetate => Acetyl-CoA. ATP + Acetate + CoA <=> AMP + Diphosphate + Acetyl-CoA (R00235, EC 6.2.1.1). Catalysed by acetyl-CoA synthetase: M164_0033, M164_0687, M164_0697, M164_0708, M164_0732, M164_0835, M164_0839, M164_0869, M164_2450.
* 3-Oxopropanoate => Acetyl-CoA. 3-Oxopropanoate + CoA + NAD+ <=> Acetyl-CoA + CO2 + NADH + H+ (R00705, EC 1.2.1.18, 1.2.1.27). Catalysed by malonate-semialdehyde dehydrogenase (acetylating) / methylmalonate-semialdehyde dehydrogenase: M164_0410.
* 3-Oxopropanoate => Acetyl-CoA. 3-Oxopropanoate + CoA + NADP+ <=> Acetyl-CoA + CO2 + NADPH + H+ (R00706, EC 1.2.1.18). Catalysed by malonate-semialdehyde dehydrogenase (acetylating) / methylmalonate-semialdehyde dehydrogenase: M164_0410.
* 3-Phospho-D-glycerate => 3-Phosphonooxypyruvate. 3-Phospho-D-glycerate + NAD+ <=> 3-Phosphonooxypyruvate + NADH + H+ (R01513, EC 1.1.1.95). Catalysed by D-3-phosphoglycerate dehydrogenase / 2-oxoglutarate reductase: M164_1299.
* D-Ribose 5-phosphate <=> 5-Phospho-alpha-D-ribose 1-diphosphate. ATP + D-Ribose 5-phosphate <=> AMP + 5-Phospho-alpha-D-ribose 1-diphosphate (R01049, EC 2.7.6.1). Catalysed by ribose-phosphate pyrophosphokinase: M164_1165.
* 2-Oxoglutarate <=> L-Glutamate. L-Glutamate + NADP+ + H2O <=> 2-Oxoglutarate + Ammonia + NADPH + H+ (R00248, EC 1.4.1.3). Catalysed by glutamate dehydrogenase (NAD(P)+): M164_0729, M164_0954.
* Pyruvate => Acetyl-CoA. Pyruvate + CoA + NAD+ <=> Acetyl-CoA + CO2 + NADH + H+ (R00209, EC 1.2.1.104). Catalysed by dihydrolipoyl dehydrogenase: M164_0857, M164_1095, M164_2728; pyruvate dehydrogenase E2 component (dihydrolipoyllysine-residue acetyltransferase): M164_0861.
* 2-Oxoglutarate => Succinyl-CoA. 2-Oxoglutarate + CoA + NAD+ <=> Succinyl-CoA + CO2 + NADH + H+ (R08549, EC 1.2.1.105). Catalysed by dihydrolipoyl dehydrogenase: M164_0857, M164_1095, M164_2728.
* alpha-D-Glucose 6-phosphate <=> beta-D-Fructose 6-phosphate (R02740, EC 5.3.1.9). Catalysed by glucose/mannose-6-phosphate isomerase: M164_0092.
* L-Serine => Ammonia + Pyruvate. L-Serine <=> Pyruvate + Ammonia (R00220, EC 4.3.1.19). Catalysed by threonine dehydratase: M164_1899.
* Formate => CO2. Formate + NAD+ <=> H+ + CO2 + NADH (R00519, EC 1.17.1.9). Catalysed by formate dehydrogenase major subunit: M164_1182, M164_2471.
* Links beta-D-Glucose and D-Glucono-1,5-lactone. beta-D-Glucose + NAD+ <=> D-Glucono-1,5-lactone + NADH + H+ (R01520, EC 1.1.1.47). Catalysed by glucose 1-dehydrogenase: M164_2635.
* Links beta-D-Glucose and D-Glucono-1,5-lactone. beta-D-Glucose + NADP+ <=> D-Glucono-1,5-lactone + NADPH + H+ (R01521, EC 1.1.1.47). Catalysed by glucose 1-dehydrogenase: M164_2635.
* D-Glucose + NADP+ <=> D-Glucono-1,5-lactone + NADPH + H+ (R07147, EC 1.1.1.359). Catalysed by aldose 1-dehydrogenase [NAD(P)+]: M164_2160, M164_2317, M164_2360.

Modules complete in this genome:
* Non-phosphorylative Entner-Doudoroff pathway, gluconate/galactonate => glycerate (M00309)
* Citrate cycle, first carbon oxidation, oxaloacetate => 2-oxoglutarate (M00010)
* Citrate cycle, second carbon oxidation, 2-oxoglutarate => oxaloacetate (M00011)
* Glyoxylate cycle (M00012)
* Glycolysis, core module involving three-carbon compounds (M00002)
* PRPP biosynthesis, ribose-5P => PRPP (M00005)
* Hydroxypropionate-hydroxybutylate cycle (M00375)
* Citrate cycle (TCA cycle, Krebs cycle) (M00009)
* Propanoyl-CoA metabolism, propanoyl-CoA => succinyl-CoA (M00741)
* Glycine cleavage system (M00621)
* Semi-phosphorylative Entner-Doudoroff pathway, gluconate/galactonate => glycerate-3P (M00633)
* Pentose phosphate pathway, archaea, fructose-6P => ribose-5P (M00580)
* CAM (Crassulacean acid metabolism), dark (M00168)
* Pyruvate oxidation, pyruvate => acetyl-CoA (M00307)
